Fatty Acid Degradation in Limosilactobacillus reuteri
Subsystem of Lactobacillus reuteri strain I49 (Tjmoutinho/Lactobacillus), a genome-scale metabolic model of Limosilactobacillus reuteri. It holds 3 reactions and 6 genes.
The model file names no subsystems; reactions are grouped by the subsystem or pathway that their identifiers have in BiGG, VMH, KEGG or MetaCyc, so a group may be only a fragment of its pathway.

reaction | equation | compartment | EC | gene rule | PMID
(S)-3-Hydroxybutanoyl-CoA:NAD+ oxidoreductase | NAD + (S)-3-Hydroxybutyryl-CoA ⇌ NADH + H+ + Acetoacetyl-CoA | cytosol | 1.1.1.211, 1.1.1.35 | 1598_._349_._peg_._962 or 1598_._349_._peg_._962 | -
Acetyl-CoA:acetyl-CoA C-acetyltransferase | 2 Acetyl-CoA ⇌ CoA + Acetoacetyl-CoA | cytosol | 2.3.1.9 | 1598_._349_._peg_._1013 or 1598_._349_._peg_._1013 | -
primary_alcohol:NAD+ oxidoreductase | NAD + 1-Alcohol ⇌ NADH + H+ + RCHO | cytosol | 1.1.1.1, 1.1.1.71 | 1598_._349_._peg_._1446 or 1598_._349_._peg_._1521 or 1598_._349_._peg_._1559 or 1598_._349_._peg_._744 | -